One subsystem of Naive_SpecificModel_matlab (HelikarLab/COMO), a genome-scale metabolic model of Homo sapiens: 14 reactions.

1. Dolichyl beta-D-glucosyl phosphate flippase (liver)
   0.1 Dolichyl Beta-D-Glucosyl Phosphate, Human Liver Homolog [cytoplasm] -> 0.1 Dolichyl Beta-D-Glucosyl Phosphate, Human Liver Homolog [endoplasmic_reticulum]

2. Dolichyl-beta-D-glucosyl-phosphate dolichylphosphohydrolase (liver), EC 3.1.4.48
   0.1 Dolichyl Beta-D-Glucosyl Phosphate, Human Liver Homolog + H2O -> 0.1 Dolichyl Phosphate + D-Glucose + H+  (endoplasmic_reticulum)

3. Dolichyl-phosphate-mannose-glycolipid alpha-mannosyltransferase (liver)
   0.1 Dolichyl Phosphate [endoplasmic_reticulum] -> 0.1 Dolichyl Phosphate [cytoplasm]

4. Dolichol diffusion, human (liver)
   0.1 Dolichol, Human Liver Homolog [endoplasmic_reticulum] <-> 0.1 Dolichol, Human Liver Homolog [cytoplasm]

5. Dolichol kinase, human (liver), EC 2.7.1.108
   Cytidine-5'-Triphosphate + 0.1 Dolichol, Human Liver Homolog -> Cytidine-5'-DIphosphate + 0.1 Dolichyl Phosphate + H+  (cytoplasm)

6. Dolichol diffusion, human (uterus)
   0.1 Dolichol, Human Uterine Homolog [endoplasmic_reticulum] <-> 0.1 Dolichol, Human Uterine Homolog [cytoplasm]

7. Dolichol kinase, human (uterus), EC 2.7.1.108
   Cytidine-5'-Triphosphate + 0.1 Dolichol, Human Uterine Homolog -> Cytidine-5'-DIphosphate + 0.1 Dolichyl Phosphate + H+  (cytoplasm)

8. Dolichol-phosphate mannose flippase (uterus)
   0.1 Dolichyl Phosphate D-Mannose, Human Uterine Homolog [cytoplasm] -> 0.1 Dolichyl Phosphate D-Mannose, Human Uterine Homolog [endoplasmic_reticulum]

9. Dolichyl-phosphate-mannose-glycolipid alpha-mannosyltransferase (uterus)
   0.1 Dolichyl Phosphate [endoplasmic_reticulum] -> 0.1 Dolichyl Phosphate [cytoplasm]

10. Trans,trans,cis-geranylgeranyl diphosphate synthase, EC 6.3.2.17
   Farnesyl Diphosphate + Isopentenyl Diphosphate -> Diphosphate + Trans,Trans,Cis-Geranylgeranyl Diphosphate  (cytoplasm)
   Note: EC 2.5.1.- NCD

11. Geranylgeranyltransferase (liver)
   17.6 Isopentenyl Diphosphate + Trans,Trans,Cis-Geranylgeranyl Diphosphate -> 0.1 Dehydrodolichol Diphosphate, Human Liver Homolog + 17.6 Diphosphate  (cytoplasm)

12. Dehydrodolichol diphosphate phosphatase (liver)
   0.1 Dehydrodolichol Diphosphate, Human Liver Homolog + H2O -> 0.1 Dehydrodolichol Phosphate, Human Liver Homolog + H+ + Orthophosphate  (cytoplasm)

13. Dehydrodolichol phosphate phosphatase (liver)
   0.1 Dehydrodolichol Phosphate, Human Liver Homolog + H2O -> 0.1 Dehydrodolichol, Human Liver Homolog + Orthophosphate  (cytoplasm)

14. Dehydrodolichol reductase (liver)
   0.1 Dehydrodolichol, Human Liver Homolog + H+ + NADPH -> 0.1 Dolichol, Human Liver Homolog + NADP+  (cytoplasm)

Subsystem: N-glycan synthesis